# Metabolic pathways - Bacillus cereus NC7401 (part 5 of 8)
KEGG pathway bnc01100
Organism: Bacillus cereus NC7401 (Prokaryotes > Bacteria > Bacilli > Bacillus)
Projected from a reference pathway through KEGG orthologs, so not all of it need apply to this organism.

GDP-Man biosynthesis, Man => GDP-Man (module M01015, partly present):
2. D-Mannose 6-phosphate <=> D-Mannose 1-phosphate (R01818, EC 5.4.2.8). Catalysed by mannose-1-phosphate guanylyltransferase / phosphomannomutase: BCN_4180.
3. D-Mannose 1-phosphate <=> GDP-mannose. GTP + D-Mannose 1-phosphate <=> Diphosphate + GDP-mannose (R00885, EC 2.7.7.13). Catalysed by mannose-1-phosphate guanylyltransferase / phosphomannomutase: BCN_4180.

Further reactions:
* Propenoyl-CoA <=> Propanoyl-CoA. Propanoyl-CoA + NADP+ <=> Propenoyl-CoA + NADPH + H+ (R00919, EC 1.3.1.-). Catalysed by acrylyl-CoA reductase (NADPH): BCN_0770.
* (S)-Methylmalonyl-CoA <=> (R)-Methylmalonyl-CoA. (R)-Methylmalonyl-CoA <=> (S)-Methylmalonyl-CoA (R02765, EC 5.1.99.1). Catalysed by methylmalonyl-CoA/ethylmalonyl-CoA epimerase: BCN_1828.
* Catechol <=> 2-Hydroxymuconate semialdehyde. Catechol + Oxygen <=> 2-Hydroxymuconate semialdehyde (R00816, EC 1.13.11.2). Catalysed by catechol 2,3-dioxygenase: BCN_3331, BCN_4270.
* 2-Hydroxymuconate <=> gamma-Oxalocrotonate (R03966, EC 5.3.2.6). Catalysed by 4-oxalocrotonate tautomerase: BCN_3215, BCN_5305.
* Acetaldehyde <=> Acetyl-CoA. Acetaldehyde + CoA + NAD+ <=> Acetyl-CoA + NADH + H+ (R00228, EC 1.2.1.10). Catalysed by acetaldehyde dehydrogenase / alcohol dehydrogenase: BCN_4281.
* 4-Methylcatechol <=> 2-Hydroxy-5-methyl-cis,cis-muconic semialdehyde. 4-Methylcatechol + Oxygen <=> 2-Hydroxy-5-methyl-cis,cis-muconic semialdehyde (R05295, EC 1.13.11.2). Catalysed by catechol 2,3-dioxygenase: BCN_3331, BCN_4270.
* 2-Hydroxy-5-methyl-cis,cis-muconate <=> 2-Oxo-5-methyl-cis-muconate (R05389, EC 5.3.2.6). Catalysed by 4-oxalocrotonate tautomerase: BCN_3215, BCN_5305.
* 3-Oxo-OPC8-CoA <=> OPC6-CoA. OPC6-CoA + Acetyl-CoA <=> CoA + 3-Oxo-OPC8-CoA (R07891, EC 2.3.1.16). Catalysed by acetyl-CoA acyltransferase: BCN_4904.
* 3-Oxo-OPC6-CoA <=> OPC4-CoA. OPC4-CoA + Acetyl-CoA <=> CoA + 3-Oxo-OPC6-CoA (R07895, EC 2.3.1.16). Catalysed by acetyl-CoA acyltransferase: BCN_4904.
* 3-Oxo-OPC4-CoA <=> (+)-7-Isojasmonic acid CoA. (+)-7-Isojasmonic acid CoA + Acetyl-CoA <=> CoA + 3-Oxo-OPC4-CoA (R07899, EC 2.3.1.16). Catalysed by acetyl-CoA acyltransferase: BCN_4904.
* Pyruvate <=> Oxaloacetate. ATP + Pyruvate + HCO3- <=> ADP + Orthophosphate + Oxaloacetate (R00344, EC 6.4.1.1). Catalysed by pyruvate carboxylase: BCN_3846.
* Acetoacetyl-CoA <=> (R)-3-Hydroxybutanoyl-CoA. (R)-3-Hydroxybutanoyl-CoA + NADP+ <=> Acetoacetyl-CoA + NADPH + H+ (R01977, EC 1.1.1.36). Catalysed by acetoacetyl-CoA reductase: BCN_1290.
* (R)-3-Hydroxybutanoyl-CoA <=> Crotonoyl-CoA. (R)-3-Hydroxybutanoyl-CoA <=> Crotonoyl-CoA + H2O (R03027, EC 4.2.1.55). Catalysed by 3-hydroxybutyryl-CoA dehydratase: BCN_1286.
* (2S)-Ethylmalonyl-CoA <=> (2R)-Ethylmalonyl-CoA (R09979, EC 5.1.99.1). Catalysed by methylmalonyl-CoA/ethylmalonyl-CoA epimerase: BCN_1828.
* 2-Oxoglutarate <=> L-Glutamate. L-Glutamate + NADP+ + H2O <=> 2-Oxoglutarate + Ammonia + NADPH + H+ (R00248, EC 1.4.1.13). Catalysed by glutamate synthase (NADPH) large chain: BCN_0507.
* D-Erythrose 4-phosphate + Glycerone phosphate <=> Sedoheptulose 1,7-bisphosphate. Sedoheptulose 1,7-bisphosphate <=> Glycerone phosphate + D-Erythrose 4-phosphate (R01829, EC 4.1.2.13). Catalysed by fructose-bisphosphate aldolase, class II: BCN_5265.
* 5-Aminopentanoate <=> 5-Oxopentanoate. 5-Aminopentanoate + 2-Oxoglutarate <=> 5-Oxopentanoate + L-Glutamate (R02274, EC 2.6.1.48). Catalysed by 4-aminobutyrate aminotransferase / (S)-3-amino-2-methylpropionate transaminase / 5-aminovalerate transaminase: BCN_0322.
* 5-Oxopentanoate <=> Glutarate. 5-Oxopentanoate + NAD+ + H2O <=> Glutarate + NADH + H+ (R02401, EC 1.2.1.20). Catalysed by succinate-semialdehyde dehydrogenase / glutarate-semialdehyde dehydrogenase: BCN_0324.
* L-Lysine <=> D-Lysine (R00460, EC 5.1.1.10). Catalysed by amino-acid racemase: BCN_2150, BCN_4662.
* Hydroxypyruvate <=> D-Glycerate. D-Glycerate + NAD+ <=> Hydroxypyruvate + NADH + H+ (R01388, EC 1.1.1.81). Catalysed by glyoxylate/hydroxypyruvate/2-ketogluconate reductase: BCN_4799.
* D-Glycerate <=> 2-Phospho-D-glycerate. D-Glycerate + ATP <=> 2-Phospho-D-glycerate + ADP (R08572, EC 2.7.1.165). Catalysed by glycerate 2-kinase: BCN_0152.
* 2-Phosphoglycolate <=> Glycolate. 2-Phosphoglycolate + H2O <=> Glycolate + Orthophosphate (R01334, EC 3.1.3.18). Catalysed by phosphoglycolate phosphatase: BCN_0321, BCN_2147, BCN_2158, BCN_2725.
* Glycolate + Oxygen <=> Glyoxylate + Hydrogen peroxide (R00475, EC 1.1.3.15). Catalysed by glycolate dehydrogenase FAD-linked subunit: BCN_0340, BCN_1271; glycolate dehydrogenase iron-sulfur subunit: BCN_1270.
* Hydroxypyruvate <=> D-Glycerate. D-Glycerate + NADP+ <=> Hydroxypyruvate + NADPH + H+ (R01392, EC 1.1.1.79, 1.1.1.81). Catalysed by glyoxylate/hydroxypyruvate/2-ketogluconate reductase: BCN_4799.
* Uridine <=> alpha-D-Ribose 1-phosphate. Uridine + Orthophosphate <=> Uracil + alpha-D-Ribose 1-phosphate (R01876, EC 2.4.2.2). Catalysed by pyrimidine-nucleoside phosphorylase: BCN_1816, BCN_4001.
* D-Ribulose 1-phosphate <=> Glycerone phosphate. D-Ribulose 1-phosphate <=> Glycerone phosphate + Glycolaldehyde (R12696, EC 4.1.2.17). Catalysed by L-fuculose-phosphate aldolase: BCN_0362, BCN_3013.
* 2-Methoxy-6-all-trans-polyprenyl-1,4-benzoquinol <=> 5-Methoxy-2-methyl-3-(all-trans-polyprenyl)benzene-1,4-diol. S-Adenosyl-L-methionine + 2-Methoxy-6-all-trans-polyprenyl-1,4-benzoquinol <=> S-Adenosyl-L-homocysteine + 5-Methoxy-2-methyl-3-(all-trans-polyprenyl)benzene-1,4-diol (R09737, EC 2.1.1.201). Catalysed by demethylmenaquinone methyltransferase / 2-methoxy-6-polyprenyl-1,4-benzoquinol methylase: BCN_1493.
* UDP-glucose <=> UDP-glucuronate. UDP-glucose + H2O + 2 NAD+ <=> UDP-glucuronate + 2 NADH + 2 H+ (R00286, EC 1.1.1.22). Catalysed by UDPglucose 6-dehydrogenase: BCN_5117.
* Cob(II)yrinate a,c diamide <=> Adenosyl cobyrinate a,c diamide. 2 ATP + 2 Cob(II)yrinate a,c diamide + [Reduced NADPH---hemoprotein reductase] <=> 2 Triphosphate + 2 Adenosyl cobyrinate a,c diamide + [Oxidized NADPH---hemoprotein reductase] (R12184, EC 2.5.1.17). Catalysed by cob(I)alamin adenosyltransferase: BCN_1457.
* 2-Hydroxy-6-ketononatrienedioate <=> 2-Hydroxy-2,4-pentadienoate. 2-Hydroxy-6-ketononatrienedioate + H2O <=> 2-Hydroxy-2,4-pentadienoate + Fumarate (R06789, EC 3.7.1.14). Catalysed by 2-hydroxy-6-oxonona-2,4-dienedioate hydrolase: BCN_3108.
* (3S)-3-Hydroxyadipyl-CoA <=> 3-Oxoadipyl-CoA. (3S)-3-Hydroxyadipyl-CoA + NAD+ <=> 3-Oxoadipyl-CoA + NADH + H+ (R06941, EC 1.1.1.157). Catalysed by 3-hydroxybutyryl-CoA dehydrogenase: BCN_5273.
* 3-Oxoadipyl-CoA <=> Succinyl-CoA. Succinyl-CoA + Acetyl-CoA <=> CoA + 3-Oxoadipyl-CoA (R00829, EC 2.3.1.16). Catalysed by acetyl-CoA acyltransferase: BCN_4904.
* 3,4-Dihydroxy-L-phenylalanine <=> 4,5-seco-Dopa. 3,4-Dihydroxy-L-phenylalanine + Oxygen <=> 4,5-seco-Dopa (R08836, EC 1.13.11.-). Catalysed by 4,5-DOPA dioxygenase extradiol: BCN_1787.
* L-Galactose <=> L-Galactono-1,4-lactone. L-Galactose + NAD+ <=> L-Galactono-1,4-lactone + NADH + H+ (R07675, EC 1.1.1.122). Catalysed by D-threo-aldose 1-dehydrogenase: BCN_3231.
* Oxaloacetate <=> L-Aspartate. L-Aspartate + 2-Oxoglutarate <=> Oxaloacetate + L-Glutamate (R00355, EC 2.6.1.1). Catalysed by aspartate aminotransferase: BCN_1529.
* N-Acetyl-L-citrulline <=> L-Citrulline. N-Acetyl-L-citrulline + H2O <=> Acetate + L-Citrulline (R09107, EC 3.5.1.16). Catalysed by acetylornithine deacetylase: BCN_2225.
* Anthraniloyl-CoA <=> 2-Methylquinolin-4-ol. Anthraniloyl-CoA + 2 Malonyl-CoA <=> 2-Methylquinolin-4-ol + 3 CO2 + 3 CoA (R12049, EC 2.3.1.-). Catalysed by acyl carrier protein: BCN_3679.
* Indoleglycerol phosphate <=> Indole. Indoleglycerol phosphate <=> Indole + D-Glyceraldehyde 3-phosphate (R02340, EC 4.2.1.20). Catalysed by tryptophan synthase alpha chain: BCN_1220; tryptophan synthase beta chain: BCN_1219.
* 2,3,4,5-Tetrahydrodipicolinate <=> LL-2,6-Diaminoheptanedioate. LL-2,6-Diaminoheptanedioate + 2-Oxoglutarate <=> 2,3,4,5-Tetrahydrodipicolinate + L-Glutamate + H2O (R07613, EC 2.6.1.83). Catalysed by LL-diaminopimelate aminotransferase: BCN_2758.
* Acetate <=> Acetyl-CoA. ATP + Acetate + CoA <=> AMP + Diphosphate + Acetyl-CoA (R00235, EC 6.2.1.1). Catalysed by acetyl-CoA synthetase: BCN_2426, BCN_4554, BCN_4572.
* 5,10-Methylenetetrahydrofolate <=> 5-Methyltetrahydrofolate. 5-Methyltetrahydrofolate + NAD+ <=> 5,10-Methylenetetrahydrofolate + NADH + H+ (R07168, EC 1.5.1.54). Catalysed by methionine synthase / methylenetetrahydrofolate reductase (NADH): BCN_4167.
* 2-Oxo-3-hydroxy-4-phosphobutanoate <=> O-Phospho-4-hydroxy-L-threonine. O-Phospho-4-hydroxy-L-threonine + 2-Oxoglutarate <=> 2-Oxo-3-hydroxy-4-phosphobutanoate + L-Glutamate (R05085, EC 2.6.1.52). Catalysed by phosphoserine aminotransferase: BCN_3089.
* L-4-Hydroxyphenylglycine + L-Arginine + L-Serine <=> Nocardicin G. 5 ATP + 3 L-4-Hydroxyphenylglycine + L-Arginine + L-Serine + H2O <=> 5 AMP + 5 Diphosphate + Nocardicin G + L-4-Hydroxyphenylglycyl-L-arginine (R10880). Catalysed by MbtH protein: BCN_2294.
* 2-Dehydro-3-deoxy-D-gluconate <=> 2-Dehydro-3-deoxy-6-phospho-D-gluconate. ATP + 2-Dehydro-3-deoxy-D-gluconate <=> ADP + 2-Dehydro-3-deoxy-6-phospho-D-gluconate (R01541, EC 2.7.1.45). Catalysed by 2-dehydro-3-deoxygluconokinase: BCN_4762.
* D-Glyceraldehyde 3-phosphate <=> 3-Phospho-D-glycerate. D-Glyceraldehyde 3-phosphate + NADP+ + H2O <=> 3-Phospho-D-glycerate + NADPH + H+ (R01058, EC 1.2.1.9). Catalysed by glyceraldehyde-3-phosphate dehydrogenase (NADP+): BCN_0850.
* Thiamin monophosphate <=> Thiamine. Thiamin monophosphate + H2O <=> Thiamine + Orthophosphate (R02135, EC 3.1.3.1, 3.1.3.100). Catalysed by alkaline phosphatase: BCN_2842, BCN_4258; ribosome biogenesis GTPase / thiamine phosphate phosphatase: BCN_1934, BCN_3690.
* Thiamine <=> Thiamin diphosphate. ATP + Thiamine <=> AMP + Thiamin diphosphate (R00619, EC 2.7.6.2). Catalysed by thiamine pyrophosphokinase: BCN_3688.
* UDP-N-acetyl-alpha-D-glucosamine <=> UDP-2-acetamido-4-dehydro-2,6-dideoxyglucose. UDP-N-acetyl-alpha-D-glucosamine <=> UDP-2-acetamido-4-dehydro-2,6-dideoxyglucose + H2O (R10266, EC 4.2.1.135). Catalysed by UDP-N-acetylglucosamine 4,6-dehydratase: BCN_5200.
* 2-trans,6-trans-Farnesal <=> Farnesoic acid. 2-trans,6-trans-Farnesal + NAD+ + H2O <=> Farnesoic acid + NADH + H+ (R08146, EC 1.2.1.3). Catalysed by aldehyde dehydrogenase (NAD+): BCN_1259, BCN_2693, BCN_3357.
* L-Threonine <=> 2-Oxobutanoate. L-Threonine <=> 2-Oxobutanoate + Ammonia (R00996, EC 4.3.1.19). Catalysed by threonine dehydratase: BCN_1781, BCN_2381.
* 7,8-Dihydroneopterin 3'-triphosphate <=> 6-Pyruvoyltetrahydropterin. 7,8-Dihydroneopterin 3'-triphosphate <=> 6-Pyruvoyltetrahydropterin + Triphosphate (R04286, EC 4.2.3.12). Catalysed by 6-pyruvoyltetrahydropterin/6-carboxytetrahydropterin synthase: BCN_1316.
* (2S)-3-Sulfolactaldehyde <=> (S)-3-Sulfolactate. (2S)-3-Sulfolactaldehyde + NADP+ + H2O <=> (S)-3-Sulfolactate + NADPH + H+ (R11678, EC 1.2.1.97). Catalysed by 3-sulfolactaldehyde dehydrogenase: BCN_2217.
* Ammonia <=> L-Glutamine. ATP + L-Glutamate + Ammonia <=> ADP + Orthophosphate + L-Glutamine (R00253, EC 6.3.1.2). Catalysed by glutamine synthetase: BCN_3536.
* (2R)-3-Sulfolactate <=> 3-Sulfopyruvate. (2R)-3-Sulfolactate + NAD+ <=> 3-Sulfopyruvate + NADH + H+ (R07136, EC 1.1.1.37). Catalysed by malate dehydrogenase: BCN_4493.
* L-Arginine <=> L-Ornithine + Urea. L-Arginine + H2O <=> L-Ornithine + Urea (R00551, EC 3.5.3.1). Catalysed by arginase: BCN_0153.
* L-Tyrosine <=> 3-(4-Hydroxyphenyl)pyruvate. L-Tyrosine + 2-Oxoglutarate <=> 3-(4-Hydroxyphenyl)pyruvate + L-Glutamate (R00734, EC 2.6.1.1, 2.6.1.9). Catalysed by aspartate aminotransferase: BCN_1529; histidinol-phosphate aminotransferase: BCN_1498, BCN_2809.
* 3-(4-Hydroxyphenyl)pyruvate <=> Homogentisate. 3-(4-Hydroxyphenyl)pyruvate + Oxygen <=> Homogentisate + CO2 (R02521, EC 1.13.11.27). Catalysed by 4-hydroxyphenylpyruvate dioxygenase: BCN_0231.
* Homogentisate <=> 4-Maleylacetoacetate. Homogentisate + Oxygen <=> 4-Maleylacetoacetate (R02519, EC 1.13.11.5). Catalysed by homogentisate 1,2-dioxygenase: BCN_0233.
* Propanoyl-CoA <=> Propenoyl-CoA. Electron-transferring flavoprotein + Propanoyl-CoA <=> Reduced electron-transferring flavoprotein + Propenoyl-CoA (R04432, EC 1.3.8.1). Catalysed by butyryl-CoA dehydrogenase: BCN_5271.
* 3-Oxopropanoate <=> Acetyl-CoA. 3-Oxopropanoate + CoA + NAD+ <=> Acetyl-CoA + CO2 + NADH + H+ (R00705, EC 1.2.1.18, 1.2.1.27). Catalysed by malonate-semialdehyde dehydrogenase (acetylating) / methylmalonate-semialdehyde dehydrogenase: BCN_2276.
* 3-Oxopropanoate <=> Acetyl-CoA. 3-Oxopropanoate + CoA + NADP+ <=> Acetyl-CoA + CO2 + NADPH + H+ (R00706, EC 1.2.1.18). Catalysed by malonate-semialdehyde dehydrogenase (acetylating) / methylmalonate-semialdehyde dehydrogenase: BCN_2276.
* O-Phospho-L-homoserine <=> L-Threonine. O-Phospho-L-homoserine + H2O <=> L-Threonine + Orthophosphate (R01466, EC 4.2.3.1). Catalysed by threonine synthase: BCN_1888.
* Acetoacetate <=> (R)-3-Hydroxybutanoate. (R)-3-Hydroxybutanoate + NAD+ <=> Acetoacetate + NADH + H+ (R01361, EC 1.1.1.30). Catalysed by 3-hydroxybutyrate dehydrogenase: BCN_3938.
* L-Serine <=> Pyruvate. L-Serine <=> Pyruvate + Ammonia (R00220, EC 4.3.1.17, 4.3.1.19). Catalysed by L-serine dehydratase: BCN_4053, BCN_4054; threonine dehydratase: BCN_1781, BCN_2381.
* 3-Aminopropanal <=> beta-Alanine. 3-Aminopropanal + NAD+ + H2O <=> beta-Alanine + NADH + H+ (R00904, EC 1.2.1.3). Catalysed by aldehyde dehydrogenase (NAD+): BCN_1259, BCN_2693, BCN_3357.
* 8-Amino-7-(carboxyamino)nonanoate <=> Dethiobiotin. 8-Amino-7-(carboxyamino)nonanoate + ATP <=> Dethiobiotin + ADP + Orthophosphate (R12934, EC 6.3.3.3). Catalysed by dethiobiotin synthetase: BCN_4034.
* UDP-N-acetyl-alpha-D-glucosamine <=> UDP-N-acetyl-2-amino-2-deoxy-D-glucuronate. UDP-N-acetyl-alpha-D-glucosamine + 2 NAD+ + H2O <=> UDP-N-acetyl-2-amino-2-deoxy-D-glucuronate + 2 NADH + 2 H+ (R00421, EC 1.1.1.136). Catalysed by UDP-N-acetyl-D-glucosamine dehydrogenase: BCN_0483.
* Decaprenol phosphate + UDP-N-acetyl-D-glucosamine <=> GlcNAc-pyrophosphoryldecaprenol. UDP-N-acetyl-D-glucosamine + Decaprenol phosphate <=> UMP + GlcNAc-pyrophosphoryldecaprenol (R12075, EC 2.7.8.35). Catalysed by UDP-GlcNAc:undecaprenyl-phosphate/decaprenyl-phosphate GlcNAc-1-phosphate transferase: BCN_5118.
* 1D-myo-Inositol 3-phosphate <=> myo-Inositol. 1D-myo-Inositol 3-phosphate + H2O <=> myo-Inositol + Orthophosphate (R01187, EC 3.1.3.25). Catalysed by myo-inositol-1(or 4)-monophosphatase: BCN_3858.
* Glycerone <=> Glycerone phosphate. ATP + Glycerone <=> ADP + Glycerone phosphate (R01011, EC 2.7.1.29). Catalysed by triose/dihydroxyacetone kinase / FAD-AMP lyase (cyclizing): BCN_0953, BCN_0955.
* 1-Acyl-sn-glycerol 3-phosphate <=> Phosphatidate. Phosphatidate + CoA <=> 1-Acyl-sn-glycerol 3-phosphate + Acyl-CoA (R02241, EC 2.3.1.51). Catalysed by 1-acyl-sn-glycerol-3-phosphate acyltransferase: BCN_0208, BCN_2167.
* [Lipoyl-carrier protein E2]-N6-octanoyl-L-lysine <=> Enzyme N6-(dihydrolipoyl)lysine. [Lipoyl-carrier protein E2]-N6-octanoyl-L-lysine + [Fe-S] cluster scaffold protein carrying a [4Fe-4S]2+ cluster + 2 S-Adenosyl-L-methionine + 2 Reduced [2Fe-2S] ferredoxin + 8 H+ <=> Enzyme N6-(dihydrolipoyl)lysine + [Fe-S] cluster scaffold protein + 2 Hydrogen sulfide + 4 Fe2+ + 2 L-Methionine + 2 5'-Deoxyadenosine + 2 Oxidized [2Fe-2S] ferredoxin (R12423, EC 2.8.1.8). Catalysed by lipoyl synthase: BCN_4868.
* 2,5-Dioxopentanoate <=> 2-Oxoglutarate. 2,5-Dioxopentanoate + NADP+ + H2O <=> 2-Oxoglutarate + NADPH + H+ (R00264, EC 1.2.1.3). Catalysed by aldehyde dehydrogenase (NAD+): BCN_1259, BCN_2693, BCN_3357.
* 1,6-Anhydro-N-acetyl-beta-muramate <=> N-Acetylmuramic acid 6-phosphate. ATP + 1,6-Anhydro-N-acetyl-beta-muramate + H2O <=> ADP + N-Acetylmuramic acid 6-phosphate (R12755, EC 2.7.1.170). Catalysed by anhydro-N-acetylmuramic acid kinase: BCN_2377.
* dTDP-4-amino-4,6-dideoxy-D-glucose <=> dTDP-4-acetamido-4,6-dideoxy-D-glucose. Acetyl-CoA + dTDP-4-amino-4,6-dideoxy-D-glucose <=> CoA + dTDP-4-acetamido-4,6-dideoxy-D-glucose (R10174, EC 2.3.1.209). Catalysed by dTDP-4-amino-4,6-dideoxy-D-glucose acyltransferase: BCN_1861.
* Chorismate <=> Prephenate (R01715, EC 5.4.99.5). Catalysed by 3-deoxy-7-phosphoheptulonate synthase / chorismate mutase: BCN_2811.
* Prephenate <=> Phenylpyruvate. Prephenate <=> Phenylpyruvate + H2O + CO2 (R01373, EC 4.2.1.51). Catalysed by prephenate dehydratase: BCN_4343.
* Phenylpyruvate <=> L-Phenylalanine. L-Phenylalanine + 2-Oxoglutarate <=> Phenylpyruvate + L-Glutamate (R00694, EC 2.6.1.1, 2.6.1.9). Catalysed by aspartate aminotransferase: BCN_1529; histidinol-phosphate aminotransferase: BCN_1498, BCN_2809.
* Prephenate <=> 3-(4-Hydroxyphenyl)pyruvate. Prephenate + NAD+ <=> 3-(4-Hydroxyphenyl)pyruvate + CO2 + NADH + H+ (R01728, EC 1.3.1.12). Catalysed by prephenate dehydrogenase: BCN_2808.
* alpha-D-Glucose 6-phosphate <=> D-Glucose 1-phosphate. D-Glucose 1-phosphate <=> alpha-D-Glucose 6-phosphate (R00959, EC 5.4.2.2). Catalysed by phosphoglucomutase: BCN_4817.
* L-Ornithine <=> D-Ornithine (R00672, EC 5.1.1.10). Catalysed by amino-acid racemase: BCN_2150, BCN_4662.
* L-Arogenate <=> L-Phenylalanine. L-Arogenate <=> L-Phenylalanine + H2O + CO2 (R00691, EC 4.2.1.51). Catalysed by prephenate dehydratase: BCN_4343.
* L-Glutamate 5-semialdehyde <=> L-Glutamate. L-Glutamate 5-semialdehyde + NADP+ + H2O <=> L-Glutamate + NADPH + H+ (R13148, EC 1.2.1.88). Catalysed by 1-pyrroline-5-carboxylate dehydrogenase: BCN_0305.
* Nitrate <=> Nitrite. Nitrate + Hydroquinone <=> Nitrite + Quinone + H2O (R09497, EC 1.7.5.1). Catalysed by nitrate reductase / nitrite oxidoreductase, alpha subunit: BCN_2086; nitrate reductase / nitrite oxidoreductase, beta subunit: BCN_2087; nitrate reductase gamma subunit: BCN_2089.
* UDP-N-acetyl-alpha-D-glucosamine <=> UDP-N-acetyl-D-mannosamine (R00420, EC 5.1.3.14). Catalysed by UDP-N-acetylglucosamine 2-epimerase (non-hydrolysing): BCN_5116.
* Hexadecanoic acid <=> Palmitoyl-CoA. ATP + Hexadecanoic acid + CoA <=> AMP + Palmitoyl-CoA + Diphosphate (R01280, EC 6.2.1.3). Catalysed by long-chain-fatty-acid---CoA ligase: BCN_1067, BCN_4429.
* Ubiquinone + NADH + H+ => Ubiquinol + NAD+. Ubiquinone + NADH + H+ + 4 H+ <=> Ubiquinol + NAD+ + 4 H+ (R11945, EC 7.1.1.2). Catalysed by NADH-quinone oxidoreductase subunit A: BCN_5228; NADH-quinone oxidoreductase subunit B: BCN_5227; NADH-quinone oxidoreductase subunit C: BCN_5226; NADH-quinone oxidoreductase subunit D: BCN_5225; NADH-quinone oxidoreductase subunit H: BCN_5224; NADH-quinone oxidoreductase subunit I: BCN_5223; NADH-quinone oxidoreductase subunit J: BCN_5222; NADH-quinone oxidoreductase subunit K: BCN_5221; NADH-quinone oxidoreductase subunit L: BCN_5220; NADH-quinone oxidoreductase subunit M: BCN_5219; NADH-quinone oxidoreductase subunit N: BCN_5218.
* D-Ribose 5-phosphate <=> 5-Phospho-alpha-D-ribose 1-diphosphate. ATP + D-Ribose 5-phosphate <=> AMP + 5-Phospho-alpha-D-ribose 1-diphosphate (R01049, EC 2.7.6.1). Catalysed by ribose-phosphate pyrophosphokinase: BCN_0047.
* D-Ribose 5-phosphate + D-Glyceraldehyde 3-phosphate + L-Glutamine <=> Pyridoxal phosphate. D-Ribose 5-phosphate + D-Glyceraldehyde 3-phosphate + L-Glutamine <=> Pyridoxal phosphate + L-Glutamate + 3 H2O + Orthophosphate (R10089, EC 4.3.3.6). Catalysed by pyridoxal 5'-phosphate synthase pdxS subunit: BCN_0011; pyridoxal 5'-phosphate synthase pdxT subunit: BCN_0012.
* 2-Oxoadipate <=> Glutaryl-CoA. 2-Oxoadipate + CoA + NAD+ <=> Glutaryl-CoA + CO2 + NADH + H+ (R01933, EC 1.2.1.-). Catalysed by dihydrolipoyl dehydrogenase: BCN_2632, BCN_3870, BCN_4076; 2-oxoglutarate dehydrogenase E2 component (dihydrolipoamide succinyltransferase): BCN_1239.
* Malonyl-[acyl-carrier protein] + Hexadecanoyl-[acp] <=> 3-Oxostearoyl-[acp]. Hexadecanoyl-[acp] + Malonyl-[acyl-carrier protein] <=> 3-Oxostearoyl-[acp] + Acyl-carrier protein + CO2 (R07762, EC 2.3.1.179). Catalysed by 3-oxoacyl-[acyl-carrier-protein] synthase II: BCN_1153.
* 3-Oxostearoyl-[acp] <=> (3R)-3-Hydroxyoctadecanoyl-[acyl-carrier protein]. 3-Oxostearoyl-[acp] + NADPH + H+ <=> (3R)-3-Hydroxyoctadecanoyl-[acyl-carrier protein] + NADP+ (R07763, EC 1.1.1.100). Catalysed by 3-oxoacyl-[acyl-carrier protein] reductase: BCN_0171, BCN_3037, BCN_3156, BCN_3210, BCN_3365, BCN_3614, BCN_3680, BCN_4527.
* (3R)-3-Hydroxyoctadecanoyl-[acyl-carrier protein] <=> (2E)-Octadecenoyl-[acp]. (3R)-3-Hydroxyoctadecanoyl-[acyl-carrier protein] <=> (2E)-Octadecenoyl-[acp] + H2O (R07764, EC 2.3.1.-, 4.2.1.-). Catalysed by 3-hydroxyacyl-[acyl-carrier-protein] dehydratase: BCN_2759, BCN_5206.
* (2E)-Octadecenoyl-[acp] <=> Octadecanoyl-[acyl-carrier protein]. (2E)-Octadecenoyl-[acp] + NADH + H+ <=> Octadecanoyl-[acyl-carrier protein] + NAD+ (R07765, EC 1.3.1.9). Catalysed by enoyl-[acyl-carrier protein] reductase I: BCN_1197.
* Octanoic acid <=> [Lipoyl-carrier protein E2]-N6-octanoyl-L-lysine. ATP + Octanoic acid + Lipoyl-carrier protein E2 <=> [Lipoyl-carrier protein E2]-N6-octanoyl-L-lysine + AMP + Diphosphate (R12429, EC 6.3.1.20). Catalysed by lipoate---protein ligase: BCN_1064.
* Retinol <=> Retinal. Retinol + NAD+ <=> Retinal + NADH + H+ (R02124, EC 1.1.1.1). Catalysed by alcohol dehydrogenase: BCN_2149, BCN_2457, BCN_3315; S-(hydroxymethyl)glutathione dehydrogenase / alcohol dehydrogenase: BCN_2959, BCN_P226; alcohol dehydrogenase, propanol-preferring: BCN_2196.
* CoA <=> Acyl-carrier protein. CoA + Apo-[acyl-carrier protein] <=> Adenosine 3',5'-bisphosphate + Acyl-carrier protein (R01625, EC 2.7.8.7, 2.7.8.-). Catalysed by holo-[acyl-carrier protein] synthase: BCN_0242; 4'-phosphopantetheinyl transferase: BCN_2296, BCN_P019.
* Butanoyl-CoA <=> Acetoacetyl-CoA. Butanoyl-CoA + Acetoacetate <=> Butanoic acid + Acetoacetyl-CoA (R01365, EC 2.8.3.9). Catalysed by acetate CoA/acetoacetate CoA-transferase alpha subunit: BCN_2223; acetate CoA/acetoacetate CoA-transferase beta subunit: BCN_2224.
* Acetoacetyl-CoA <=> Acetoacetate. Acetoacetyl-CoA + Acetate <=> Acetoacetate + Acetyl-CoA (R01359, EC 2.8.3.8). Catalysed by acetate CoA/acetoacetate CoA-transferase alpha subunit: BCN_2223; acetate CoA/acetoacetate CoA-transferase beta subunit: BCN_2224.
* Acetoacetyl-CoA <=> (S)-3-Hydroxybutanoyl-CoA. (S)-3-Hydroxybutanoyl-CoA + NADP+ <=> Acetoacetyl-CoA + NADPH + H+ (R01976, EC 1.1.1.157). Catalysed by 3-hydroxybutyryl-CoA dehydrogenase: BCN_5273.
* (R)-3-Hydroxybutanoyl-CoA <=> Poly-beta-hydroxybutyrate. n (R)-3-Hydroxybutanoyl-CoA <=> Poly-beta-hydroxybutyrate + n CoA (R04254, EC 2.3.1.304). Catalysed by poly[(R)-3-hydroxyalkanoate] polymerase subunit PhaC: BCN_1291.
* 3-Oxopropanoate <=> beta-Alanine. beta-Alanine + 2-Oxoglutarate <=> 3-Oxopropanoate + L-Glutamate (R00908, EC 2.6.1.19). Catalysed by 4-aminobutyrate aminotransferase / (S)-3-amino-2-methylpropionate transaminase / 5-aminovalerate transaminase: BCN_0322.
* Propanoyl-CoA <=> Propanoyl phosphate. Propanoyl-CoA + Orthophosphate <=> Propanoyl phosphate + CoA (R00921, EC 2.3.1.8). Catalysed by phosphate acetyltransferase: BCN_5315.
* Propanoyl-CoA <=> 2-Methylacetoacetyl-CoA. Propanoyl-CoA + Acetyl-CoA <=> CoA + 2-Methylacetoacetyl-CoA (R00927, EC 2.3.1.16). Catalysed by acetyl-CoA acyltransferase: BCN_4904.
* Propanoyl-CoA <=> Enzyme N6-(S-propyldihydrolipoyl)lysine. Propanoyl-CoA + Enzyme N6-(dihydrolipoyl)lysine <=> CoA + Enzyme N6-(S-propyldihydrolipoyl)lysine (R10998, EC 2.3.1.168). Catalysed by 2-oxoisovalerate dehydrogenase E2 component (dihydrolipoyl transacylase): BCN_4073.
* Fumarate <=> L-Aspartate. L-Aspartate <=> Fumarate + Ammonia (R00490, EC 4.3.1.1). Catalysed by aspartate ammonia-lyase: BCN_0583, BCN_1733, BCN_2961.
* L-Glutamate <=> L-Glutamine. L-Glutamine + H2O <=> L-Glutamate + Ammonia (R00256, EC 3.5.1.2, 6.3.5.5). Catalysed by glutaminase: BCN_0476, BCN_2975; carbamoyl-phosphate synthase large subunit: BCN_3717; carbamoyl-phosphate synthase small subunit: BCN_3718; phosphoribosylformylglycinamidine synthase subunit PurQ / glutaminase: BCN_0289.
* 2-Oxoglutaramate <=> 2-Oxoglutarate. 2-Oxoglutaramate + H2O <=> 2-Oxoglutarate + Ammonia (R00269, EC 3.5.1.3). Catalysed by omega-amidase: BCN_3946.
* L-Glutamate <=> D-Glutamate (R00260, EC 5.1.1.3). Catalysed by glutamate racemase: BCN_0849, BCN_4396.
* 2-Oxoglutarate <=> L-Glutamate. 2 L-Glutamate + NADP+ <=> L-Glutamine + 2-Oxoglutarate + NADPH + H+ (R00114, EC 1.4.1.13). Catalysed by glutamate synthase (NADPH) large chain: BCN_0507.
* L-Glutamate <=> (S)-1-Pyrroline-5-carboxylate. (S)-1-Pyrroline-5-carboxylate + NAD+ + 2 H2O <=> L-Glutamate + NADH + H+ (R00707, EC 1.2.1.88). Catalysed by 1-pyrroline-5-carboxylate dehydrogenase: BCN_0305.
* 2-Oxoglutarate <=> L-Glutamate. L-Glutamate + NAD+ + H2O <=> 2-Oxoglutarate + Ammonia + NADH + H+ (R00243, EC 1.4.1.2). Catalysed by glutamate dehydrogenase: BCN_1469.
* Glyoxylate <=> Glycolate. Glycolate + NADP+ <=> Glyoxylate + NADPH + H+ (R00465, EC 1.1.1.79). Catalysed by glyoxylate/hydroxypyruvate/2-ketogluconate reductase: BCN_4799.
* (4R)-4-Hydroxy-2-oxoglutarate <=> L-erythro-4-Hydroxyglutamate. L-erythro-4-Hydroxyglutamate + 2-Oxoglutarate <=> (4R)-4-Hydroxy-2-oxoglutarate + L-Glutamate (R05052, EC 2.6.1.1). Catalysed by aspartate aminotransferase: BCN_1529.
* L-erythro-4-Hydroxyglutamate <=> L-1-Pyrroline-3-hydroxy-5-carboxylate. L-1-Pyrroline-3-hydroxy-5-carboxylate + NAD+ + 2 H2O <=> L-erythro-4-Hydroxyglutamate + NADH + H+ (R04444, EC 1.2.1.88). Catalysed by 1-pyrroline-5-carboxylate dehydrogenase: BCN_0305.
* L-erythro-4-Hydroxyglutamate <=> L-1-Pyrroline-3-hydroxy-5-carboxylate. L-1-Pyrroline-3-hydroxy-5-carboxylate + NADP+ + 2 H2O <=> L-erythro-4-Hydroxyglutamate + NADPH + H+ (R04445, EC 1.2.1.88). Catalysed by 1-pyrroline-5-carboxylate dehydrogenase: BCN_0305.
* L-erythro-4-Hydroxyglutamate <=> L-4-Hydroxyglutamate semialdehyde. L-erythro-4-Hydroxyglutamate + NADH + H+ <=> L-4-Hydroxyglutamate semialdehyde + NAD+ + H2O (R05051, EC 1.2.1.88). Catalysed by 1-pyrroline-5-carboxylate dehydrogenase: BCN_0305.
* (4R)-4-Hydroxy-2-oxoglutarate <=> L-erythro-4-Hydroxyglutamate. D-Aspartate + (4R)-4-Hydroxy-2-oxoglutarate <=> Oxaloacetate + L-erythro-4-Hydroxyglutamate (R05053, EC 2.6.1.21). Catalysed by D-alanine transaminase: BCN_2184, BCN_5156.
* Glyoxylate <=> Glycolate. Glycolate + Acceptor <=> Glyoxylate + Reduced acceptor (R00476, EC 1.1.99.14). Catalysed by glycolate dehydrogenase FAD-linked subunit: BCN_0340, BCN_1271; glycolate dehydrogenase iron-sulfur subunit: BCN_1270.
* Pyridoxine <=> Pyridoxine phosphate. ATP + Pyridoxine <=> ADP + Pyridoxine phosphate (R01909, EC 2.7.1.35). Catalysed by pyridoxine kinase: BCN_5341.
* Glycine <=> L-2-Amino-3-oxobutanoic acid. Acetyl-CoA + Glycine <=> CoA + L-2-Amino-3-oxobutanoic acid (R00371, EC 2.3.1.29). Catalysed by glycine C-acetyltransferase: BCN_0596.
* Ammonia <=> Hydroxylamine. Ammonia + NAD+ + H2O <=> Hydroxylamine + NADH + H+ (R00143, EC 1.7.99.1). Catalysed by hydroxylamine reductase: BCN_3261.
* L-Aspartate <=> D-Aspartate (R00491, EC 5.1.1.13). Catalysed by aspartate racemase: BCN_2520.
* Acetate <=> Acetyl adenylate. ATP + Acetate <=> Diphosphate + Acetyl adenylate (R00316, EC 6.2.1.1). Catalysed by acetyl-CoA synthetase: BCN_2426, BCN_4554, BCN_4572.
* Acetyl adenylate <=> Acetyl-CoA. Acetyl adenylate + CoA <=> AMP + Acetyl-CoA (R00236, EC 6.2.1.1). Catalysed by acetyl-CoA synthetase: BCN_2426, BCN_4554, BCN_4572.
* Acetaldehyde <=> Acetate. Acetaldehyde + NAD+ + H2O <=> Acetate + NADH + H+ (R00710, EC 1.2.1.3). Catalysed by aldehyde dehydrogenase (NAD+): BCN_1259, BCN_2693, BCN_3357.
* Acetaldehyde <=> Phosphonoacetaldehyde. Phosphonoacetaldehyde + H2O <=> Acetaldehyde + Orthophosphate (R00747, EC 3.11.1.1). Catalysed by phosphonoacetaldehyde hydrolase: BCN_1299.
* Pyruvate <=> (R)-Lactate. (R)-Lactate + 2 Ferricytochrome c <=> Pyruvate + 2 Ferrocytochrome c + 2 H+ (R00197, EC 1.1.2.4). Catalysed by D-lactate dehydrogenase (cytochrome): BCN_3323.
* Pyruvate <=> Acetyl phosphate. Pyruvate + Orthophosphate + Oxygen <=> Acetyl phosphate + Hydrogen peroxide + CO2 (R00207, EC 1.2.3.3). Catalysed by pyruvate oxidase: BCN_2316.
* Pyruvate <=> Acetyl-CoA. Acetyl-CoA + Formate <=> CoA + Pyruvate (R00212, EC 2.3.1.54). Catalysed by formate C-acetyltransferase: BCN_0486.
* Pyruvate <=> (S)-Lactate. (S)-Lactate + NAD+ <=> Pyruvate + NADH + H+ (R00703, EC 1.1.1.27). Catalysed by L-lactate dehydrogenase: BCN_1840, BCN_4789, BCN_4894.
